Nucleotides and nucleic acids in Bacillus testis SIT10
Subsystem of EMBL GEMs Bacillus testis SIT10, a genome-scale metabolic model of Bacillus testis SIT10. It holds 13 reactions and 8 genes.
The model file names no subsystems; reactions are grouped by the subsystem or pathway that their identifiers have in BiGG, VMH, KEGG or MetaCyc, so a group may be only a fragment of its pathway.

reaction | equation | compartment | EC | gene rule | PMID
3  nucleotidase  3  AMP | H2O + 3'-AMP -> Adenosine + Phosphate | cytosol | 3.1.3.6 | WP_050616742.1 | -
3  nucleotidase  3  UMP | H2O + 3'-UMP -> Phosphate + Uridine | cytosol | 3.1.3.6 | WP_050616742.1 | -
3  nucleotidase  3  cMP | H2O + 3'-cmp -> Cytidine + Phosphate | cytosol | 3.1.3.6 | WP_050616742.1 | -
3  nucleotidase  guanosine 3  phosphate | H2O + 3'-GMP -> Guanosine + Phosphate | cytosol | 3.1.3.6 | WP_050616742.1 | -
Deoxycytidine kinase | ATP + Deoxycytidine -> ADP + DCMP + H+ | cytosol | 2.7.1.145, 2.7.1.213, 2.7.1.74 | WP_050613539.1 | -
Deoxyinosine kinase | ATP + Deoxyinosine -> ADP + DIMP | cytosol | - | WP_050613540.1 | -
NAD kinase  GTP | GTP + Nicotinamide adenine dinucleotide -> GDP + H+ + Nicotinamide adenine dinucleotide phosphate | cytosol | 2.7.1.23 | WP_050614339.1 | -
NAD kinase  dATP | DATP + Nicotinamide adenine dinucleotide -> DADP + H+ + Nicotinamide adenine dinucleotide phosphate | cytosol | 2.7.1.23 | WP_050614339.1 | -
NAD kinase  dGTP | DGTP + Nicotinamide adenine dinucleotide -> DGDP + H+ + Nicotinamide adenine dinucleotide phosphate | cytosol | 2.7.1.23 | WP_050614339.1 | -
NAD kinase  dCTP | DCTP + Nicotinamide adenine dinucleotide -> DCDP + H+ + Nicotinamide adenine dinucleotide phosphate | cytosol | 2.7.1.23 | WP_050614339.1 | -
NAD kinase  dTTP | DTTP + Nicotinamide adenine dinucleotide -> DTDP + H+ + Nicotinamide adenine dinucleotide phosphate | cytosol | 2.7.1.23 | WP_050614339.1 | -
Phosphoribosylformylglycinamidine synthase | ATP + N2-Formyl-N1-(5-phospho-D-ribosyl)glycinamide + L-Glutamine + H2O -> ADP + 2-(Formamido)-N1-(5-phospho-D-ribosyl)acetamidine + L-Glutamate + 2 H+ + Phosphate | cytosol | 6.3.5.3 | WP_050613876.1 and WP_050613877.1 and WP_050613878.1 | -
Phosphoribosylaminoimidazole synthetase | ATP + 2-(Formamido)-N1-(5-phospho-D-ribosyl)acetamidine -> ADP + 5-amino-1-(5-phospho-D-ribosyl)imidazole + H+ + Phosphate | cytosol | 6.3.3.1 | WP_050613880.1 | -